# 2-Oxocarboxylic acid metabolism - Leptotrichia rugosa
KEGG pathway lrug01210
Organism: Leptotrichia rugosa (Prokaryotes > Bacteria > Fusobacteriota > Leptotrichia)
The steps and any description are KEGG's general ones. This genome's genes are matched to them by orthology.
Only part of this genome's gene assignments is listed here.
Class: Pathway map

2-Oxocarboxylic acids, also called 2-oxo acids and alpha-keto acids, are the most elementary set of metabolites that includes pyruvate (2-oxopropanoate), 2-oxobutanoate, oxaloacetate (2-oxosuccinate) and 2-oxoglutarate. This diagram illustrates the architecture of chain extension and modification reaction modules for 2-oxocarboxylic acids. The chain extension module RM001 is a tricarboxylic pathway where acetyl-CoA derived carbon is used to extend the chain length by one. The chain modification modules RM002 (including RM032) and RM033, together with a reductive amination step (RC00006 or RC00036), generate basic and branched-chain amino acids, respectively. The modification module RM030 is used in the biosynthesis of glucosinolates, a class of plant secondary metabolites, for conversion to oxime followed by addition of thio-glucose moiety. Furthermore, the chain extension from 2-oxoadipate to 2-oxosuberate is followed by coenzyme B biosynthesis in methonogenic archaea.

## Valine/isoleucine biosynthesis, pyruvate => valine / 2-oxobutanoate => isoleucine (module M00019, partly present)
1. Pyruvate => (S)-2-Acetolactate. (S)-2-Acetolactate + CO2 <=> 2 Pyruvate (R00226, EC 2.2.1.6). Catalysed by acetolactate synthase I/II/III large subunit: ilvB (AB8B22_07160); acetolactate synthase I/III small subunit: ilvN (AB8B22_07155).
2. (S)-2-Acetolactate <=> 3-Hydroxy-3-methyl-2-oxobutanoic acid (R05071, EC 1.1.1.86). Catalysed by ketol-acid reductoisomerase: ilvC (AB8B22_06995).
3. 3-Hydroxy-3-methyl-2-oxobutanoic acid => (R)-2,3-Dihydroxy-3-methylbutanoate. (R)-2,3-Dihydroxy-3-methylbutanoate + NADP+ <=> 3-Hydroxy-3-methyl-2-oxobutanoic acid + NADPH + H+ (R04440, EC 1.1.1.86). Catalysed by ketol-acid reductoisomerase: ilvC.
* Alternative to steps 2-3: (S)-2-Acetolactate => (R)-2,3-Dihydroxy-3-methylbutanoate. (R)-2,3-Dihydroxy-3-methylbutanoate + NADP+ <=> (S)-2-Acetolactate + NADPH + H+ (R04439, EC 1.1.1.86). Catalysed by ketol-acid reductoisomerase: ilvC.
4. (R)-2,3-Dihydroxy-3-methylbutanoate => 3-Methyl-2-oxobutanoic acid. Reaction R04441.
5. 3-Methyl-2-oxobutanoic acid <=> L-Valine. L-Valine + 2-Oxoglutarate <=> 3-Methyl-2-oxobutanoic acid + L-Glutamate (R01214, EC 2.6.1.42). Catalysed by branched-chain amino acid aminotransferase: AB8B22_00410.
6. New starting compound: 2-Oxobutanoate => (S)-2-Aceto-2-hydroxybutanoate. Pyruvate + 2-Oxobutanoate <=> (S)-2-Aceto-2-hydroxybutanoate + CO2 (R08648, EC 2.2.1.6). Catalysed by acetolactate synthase I/II/III large subunit: ilvB; acetolactate synthase I/III small subunit: ilvN.
7. (S)-2-Aceto-2-hydroxybutanoate <=> (R)-3-Hydroxy-3-methyl-2-oxopentanoate (R05069, EC 1.1.1.86). Catalysed by ketol-acid reductoisomerase: ilvC.
8. (R)-3-Hydroxy-3-methyl-2-oxopentanoate => (R)-2,3-Dihydroxy-3-methylpentanoate. (R)-2,3-Dihydroxy-3-methylpentanoate + NADP+ <=> (R)-3-Hydroxy-3-methyl-2-oxopentanoate + NADPH + H+ (R05068, EC 1.1.1.86). Catalysed by ketol-acid reductoisomerase: ilvC.
9. (R)-2,3-Dihydroxy-3-methylpentanoate => (S)-3-Methyl-2-oxopentanoic acid. Reaction R05070.
10. (S)-3-Methyl-2-oxopentanoic acid <=> L-Isoleucine. L-Isoleucine + 2-Oxoglutarate <=> (S)-3-Methyl-2-oxopentanoic acid + L-Glutamate (R02199, EC 2.6.1.42). Catalysed by branched-chain amino acid aminotransferase: AB8B22_00410.

## Further reactions
* N-Acetyl-L-glutamate => N-Acetyl-L-glutamate 5-phosphate. ATP + N-Acetyl-L-glutamate <=> ADP + N-Acetyl-L-glutamate 5-phosphate (R02649, EC 2.7.2.8). Catalysed by acetylglutamate kinase: argB (AB8B22_06745).
* N-Acetyl-L-glutamate 5-phosphate => N-Acetyl-L-glutamate 5-semialdehyde. N-Acetyl-L-glutamate 5-semialdehyde + Orthophosphate + NADP+ <=> N-Acetyl-L-glutamate 5-phosphate + NADPH + H+ (R03443, EC 1.2.1.38). Catalysed by N-acetyl-gamma-glutamyl-phosphate reductase: argC (AB8B22_06755).
* (R)-2-Methylmalate => 2-Methylmaleate. (R)-2-Methylmalate <=> 2-Methylmaleate + H2O (R03896, EC 4.2.1.35). Catalysed by 3-isopropylmalate/(R)-2-methylmalate dehydratase small subunit: leuD (AB8B22_07045).
* 2-Methylmaleate => D-erythro-3-Methylmalate. 2-Methylmaleate + H2O <=> D-erythro-3-Methylmalate (R03898, EC 4.2.1.35). Catalysed by 3-isopropylmalate/(R)-2-methylmalate dehydratase small subunit: leuD.
* D-erythro-3-Methylmalate => 2-Oxobutanoate. 2-Oxobutanoate + CO2 + NADH + H+ <=> D-erythro-3-Methylmalate + NAD+ (R00994, EC 1.1.1.85). Catalysed by 3-isopropylmalate dehydrogenase: leuB (AB8B22_07010).
* alpha-Isopropylmalate => 2-Isopropylmaleate. alpha-Isopropylmalate <=> 2-Isopropylmaleate + H2O (R03968, EC 4.2.1.33). Catalysed by 3-isopropylmalate/(R)-2-methylmalate dehydratase small subunit: leuD.
* 2-Isopropylmaleate => (2R,3S)-3-Isopropylmalate. (2R,3S)-3-Isopropylmalate <=> 2-Isopropylmaleate + H2O (R04001, EC 4.2.1.33). Catalysed by 3-isopropylmalate/(R)-2-methylmalate dehydratase small subunit: leuD.
* (2R,3S)-3-Isopropylmalate => (2S)-2-Isopropyl-3-oxosuccinate. (2R,3S)-3-Isopropylmalate + NAD+ <=> (2S)-2-Isopropyl-3-oxosuccinate + NADH + H+ (R04426, EC 1.1.1.85). Catalysed by 3-isopropylmalate dehydrogenase: leuB.
* L-Aspartate => 4-Phospho-L-aspartate. ATP + L-Aspartate <=> ADP + 4-Phospho-L-aspartate (R00480, EC 2.7.2.4). Catalysed by aspartate kinase: AB8B22_08915.
* 4-Phospho-L-aspartate => L-Aspartate 4-semialdehyde. L-Aspartate 4-semialdehyde + Orthophosphate + NADP+ <=> 4-Phospho-L-aspartate + NADPH + H+ (R02291, EC 1.2.1.11). Catalysed by aspartate-semialdehyde dehydrogenase: AB8B22_08265.
* Pyruvate => Acetyl-CoA. 2 Reduced ferredoxin + Acetyl-CoA + CO2 + 2 H+ <=> 2 Oxidized ferredoxin + Pyruvate + CoA (R01196, EC 1.2.7.1). Catalysed by pyruvate-ferredoxin/flavodoxin oxidoreductase: nifJ (AB8B22_07835).
* Pyruvate => Acetyl-CoA. Pyruvate + CoA + Oxidized flavodoxin <=> Acetyl-CoA + CO2 + Reduced flavodoxin (R10866, EC 1.2.8.1). Catalysed by pyruvate-ferredoxin/flavodoxin oxidoreductase: nifJ.
* 2-Oxobutanoate <=> (S)-2-Aminobutanoate. (S)-2-Aminobutanoate + 2-Oxoglutarate <=> 2-Oxobutanoate + L-Glutamate (R10991, EC 2.6.1.42). Catalysed by branched-chain amino acid aminotransferase: AB8B22_00410.
* alpha-Isopropylmalate => (2R,3S)-3-Isopropylmalate. (2R,3S)-3-Isopropylmalate <=> alpha-Isopropylmalate (R10170, EC 4.2.1.33). Catalysed by 3-isopropylmalate/(R)-2-methylmalate dehydratase small subunit: leuD.
* (2R,3S)-3-Isopropylmalate => 4-Methyl-2-oxopentanoate. (2R,3S)-3-Isopropylmalate + NAD+ <=> 4-Methyl-2-oxopentanoate + CO2 + NADH + H+ (R10052, EC 1.1.1.85). Catalysed by 3-isopropylmalate dehydrogenase: leuB.
* 4-Methyl-2-oxopentanoate <=> L-Leucine. L-Leucine + 2-Oxoglutarate <=> 4-Methyl-2-oxopentanoate + L-Glutamate (R01090, EC 2.6.1.42). Catalysed by branched-chain amino acid aminotransferase: AB8B22_00410.
* Links 2-Oxo-5-methylthiopentanoic acid and Homomethionine. 2-Oxo-5-methylthiopentanoic acid + L-Amino acid <=> Homomethionine + 2-Oxo acid (R08622, EC 2.6.1.-). Catalysed by branched-chain amino acid aminotransferase: AB8B22_00410.
* Links 2-Oxo-6-methylthiohexanoic acid and Dihomomethionine. 2-Oxo-6-methylthiohexanoic acid + L-Amino acid <=> Dihomomethionine + 2-Oxo acid (R08626, EC 2.6.1.-). Catalysed by branched-chain amino acid aminotransferase: AB8B22_00410.

## Modules complete in this genome
* Ornithine biosynthesis, glutamate => ornithine (M00028)
* Pyruvate oxidation, pyruvate => acetyl-CoA (M00307)
